Transport, extracellular in Homo sapiens (part 8 of 11)
Subsystem of Th17_SpecificModel_matlab (HelikarLab/COMO), a genome-scale metabolic model of Homo sapiens. It holds 1483 reactions and 127 genes.

999. HMR 0017 (HMR_0017), EC 6.2.1.3
   Smcfa-Blood-Pool → 0.125 Nonanoic Acid + 0.125 Heptylic Acid + 0.125 Undecylic Acid + 0.125 Valeric Acid + 0.125 Butyrate + 0.125 Caproic Acid + 0.125 Decanoate (N-C10:0) + 0.125 Octanoate (N-C8:0)  (extracellular)

1000. HMR 0176 (HMR_0176)
   Nonanoic Acid [extracellular] ⇌ Nonanoic Acid [cytoplasm]
   Genes: SLC27A6 or FABP3 or SLC27A1 or CD36 or SLC27A3 or FABP2 or FABP1 or FABP7 or FABP5 or SLC27A4 or FABP6 or FABP4 or FABP12 or FABP9

1001. HMR 0170 (HMR_0170)
   Heptylic Acid [extracellular] ⇌ Heptylic Acid [cytoplasm]
   Genes: SLC27A6 or FABP3 or SLC27A1 or CD36 or SLC27A3 or FABP2 or FABP1 or FABP7 or FABP5 or SLC27A4 or FABP6 or FABP4 or FABP12 or FABP9

1002. HMR 0183 (HMR_0183)
   Undecylic Acid [extracellular] ⇌ Undecylic Acid [cytoplasm]
   Genes: SLC27A6 or FABP3 or SLC27A1 or CD36 or SLC27A3 or FABP2 or FABP1 or FABP7 or FABP5 or SLC27A4 or FABP6 or FABP4 or FABP12 or FABP9

1003. HMR 0164 (HMR_0164)
   Valeric Acid [extracellular] ⇌ Valeric Acid [cytoplasm]
   Genes: SLC27A6 or FABP3 or SLC27A1 or CD36 or SLC27A3 or FABP2 or FABP1 or FABP7 or FABP5 or SLC27A4 or FABP6 or FABP4 or FABP12 or FABP9

1004. HMR 0167 (HMR_0167)
   Caproic Acid [extracellular] ⇌ Caproic Acid [cytoplasm]
   Genes: SLC27A6 or FABP3 or SLC27A1 or CD36 or SLC27A3 or FABP2 or FABP1 or FABP7 or FABP5 or SLC27A4 or FABP6 or FABP4 or FABP12 or FABP9

1005. Transport of Decanoate (n-C10:0) into the cell by diffusion (DCATDc)
   Decanoate (N-C10:0) [extracellular] ⇌ Decanoate (N-C10:0) [cytoplasm]
   Genes: SLC27A2
   Note: simple diffusion of fatty acids freely across membranes

1006. ATP-binding Cassette (ABC) TCDB:3.A.1.211.1 (r1527), EC 1.3.1.27
   ATP [cytoplasm] + Decanoate (N-C10:0) [cytoplasm] + H2O [cytoplasm] → ADP [cytoplasm] + Decanoate (N-C10:0) [extracellular] + H+ [cytoplasm] + Orthophosphate [cytoplasm]
   Genes: ABCA1

1007. Octanoate transport via diffusion (OCTAt)
   Octanoate (N-C8:0) [extracellular] ⇌ Octanoate (N-C8:0) [cytoplasm]

1008. HMR 0253 (HMR_0253)
   ATP [cytoplasm] + H2O [cytoplasm] + Octadecanoate (N-C18:0) [cytoplasm] → ADP [cytoplasm] + H+ [cytoplasm] + Octadecanoate (N-C18:0) [extracellular] + Orthophosphate [cytoplasm]
   Genes: ABCA1

1009. HMR 0321 (HMR_0321)
   ATP [cytoplasm] + 13-Docosenoate [cytoplasm] + H2O [cytoplasm] → ADP [cytoplasm] + 13-Docosenoate [extracellular] + H+ [cytoplasm] + Orthophosphate [cytoplasm]
   Genes: ABCA1

1010. HMR 0770 (HMR_0770)
   D-Glucosyl-N-Acylsphingosine [cytoplasm] ⇌ D-Glucosyl-N-Acylsphingosine [extracellular]
   Genes: GLTP

1011. Endocytosis of Glucosylceramide (GLUSIDEtg)
   ATP [Golgi] + D-Glucosyl-N-Acylsphingosine [extracellular] + H2O [Golgi] → ADP [Golgi] + D-Glucosyl-N-Acylsphingosine [Golgi] + H+ [Golgi] + Orthophosphate [Golgi]

1012. Vesicle Transport of Glucosylceramide from Golgi to Extracellular (GLUSIDEte)
   D-Glucosyl-N-Acylsphingosine [Golgi] → D-Glucosyl-N-Acylsphingosine [extracellular]

1013. Endocytosis of Glucosylceramide (GLUSIDEtl)
   ATP [lysosome] + D-Glucosyl-N-Acylsphingosine [extracellular] + H2O [lysosome] → ADP [lysosome] + D-Glucosyl-N-Acylsphingosine [lysosome] + H+ [lysosome] + Orthophosphate [lysosome]

1014. HMR 1897 (HMR_1897)
   ATP [endoplasmic_reticulum] + Mono(Glucosyluronic Acid)Bilirubin [endoplasmic_reticulum] + H2O [endoplasmic_reticulum] → ADP [endoplasmic_reticulum] + Mono(Glucosyluronic Acid)Bilirubin [extracellular] + H+ [endoplasmic_reticulum] + Orthophosphate [endoplasmic_reticulum]
   Genes: ABCC2 or ABCC1

1015. HMR_5996
   Citrate [extracellular] + 3 Sodium [extracellular] → Citrate [cytoplasm] + 3 Sodium [cytoplasm]
   Genes: SLC7A6 or SLC13A3

1016. r1088
   Citrate [extracellular] + H+ [extracellular] ⇌ Citrate [cytoplasm] + H+ [cytoplasm]

1017. HMR 7184 (HMR_7184)
   Sialyl-Tn Antigen [cytoplasm] ⇌ Sialyl-Tn Antigen [extracellular]

1018. HMR 7898 (HMR_7898)
   Iinosine-5'-Triphosphate [cytoplasm] ⇌ Iinosine-5'-Triphosphate [extracellular]

1019. HMR 7900 (HMR_7900)
   Deoxyinosine-5'-Triphosphate [cytoplasm] ⇌ Deoxyinosine-5'-Triphosphate [extracellular]

1020. HMR 7906 (HMR_7906)
   Dihydroneopterin [cytoplasm] ⇌ Dihydroneopterin [extracellular]

1021. HMR 8023 (HMR_8023)
   Peptidyl-L-Lysine [cytoplasm] ⇌ Peptidyl-L-Lysine [extracellular]

1022. HMR 8056 (HMR_8056)
   Hydroxy Nifedipine [cytoplasm] ⇌ Hydroxy Nifedipine [extracellular]

1023. HMR 8374 (HMR_8374)
   Chitin [cytoplasm] ⇌ Chitin [extracellular]

1024. HMR 8567 (HMR_8567)
   Maltodecaose [cytoplasm] ⇌ Maltodecaose [extracellular]

1025. HMR 9175 (HMR_9175)
   Itaconic Acid [cytoplasm] ⇌ Itaconic Acid [extracellular]

1026. HMR 9180 (HMR_9180)
   D-Ornithine [cytoplasm] ⇌ D-Ornithine [extracellular]

1027. Transport of Ornithine, Extracellular Space (ORN_Dte)
   H+ [extracellular] + D-Ornithine [cytoplasm] ⇌ H+ [cytoplasm] + D-Ornithine [extracellular]
   Note: Two isoforms of the human ornithine carrier, ORC1 and ORC2, have been identified by overexpression of the proteins in bacteria and by study of the transport properties of the purified proteins reconstituted into liposomes. Both transport L-isomers of ornithine, lysine, arginine, and citrulline by exchange and by unidirectional mechanisms, and they are inactivated by the same inhibitors. ORC2 has a broader specificity than ORC1, and L- and D-histidine, L-homoarginine, and D-isomers of ornithine, lysine, and ornithine are all substrates. Both proteins are expressed in a wide range of human tissu

1028. HMR 9184 (HMR_9184)
   Adenosine-5'-Diphosphate-D-Mannose [cytoplasm] ⇌ Adenosine-5'-Diphosphate-D-Mannose [extracellular]

1029. HMR 9185 (HMR_9185)
   D-Ribulose [cytoplasm] ⇌ D-Ribulose [extracellular]

1030. HMR 9187 (HMR_9187)
   D-Glucose 1,6-Bisphosphate [cytoplasm] ⇌ D-Glucose 1,6-Bisphosphate [extracellular]

1031. HMR 9188 (HMR_9188)
   Hyodesoxycholic Acid [cytoplasm] ⇌ Hyodesoxycholic Acid [extracellular]

1032. HMR 9189 (HMR_9189)
   Glycodeoxycholic Acid [cytoplasm] ⇌ Glycodeoxycholic Acid [extracellular]

1033. HMR 9191 (HMR_9191)
   D-Serine [extracellular] → D-Serine [cytoplasm]
   Genes: SLC7A10 or SLC3A2

1034. HMR 9612 (HMR_9612)
   Sodium [extracellular] + Serotonin [extracellular] → Sodium [cytoplasm] + Serotonin [cytoplasm]

1035. HMR 9635 (HMR_9635)
   Glycophosphatidylinositol (Gpi) Signal Sequence (C-Terminal Peptide) [cytoplasm] ⇌ Glycophosphatidylinositol (Gpi) Signal Sequence (C-Terminal Peptide) [extracellular]

1036. HMR 9638 (HMR_9638)
   4-Aminobutanal [cytoplasm] ⇌ 4-Aminobutanal [extracellular]

1037. HMR 9639 (HMR_9639)
   Alloxan [cytoplasm] ⇌ Alloxan [extracellular]

1038. HMR 9640 (HMR_9640)
   Galactosyl Glucosyl Ceramide [cytoplasm] ⇌ Galactosyl Glucosyl Ceramide [extracellular]

1039. Lactosylceramide Endocytosis (GALGLUSIDEtg2)
   Galactosyl Glucosyl Ceramide [extracellular] → Galactosyl Glucosyl Ceramide [Golgi]

1040. Lactosylceramide Endocytosis (GALGLUSIDEtl2)
   Galactosyl Glucosyl Ceramide [extracellular] → Galactosyl Glucosyl Ceramide [lysosome]

1041. HMR 9642 (HMR_9642)
   Adenosine-5'-Diphosphate-D-Ribose 2-Phosphate [cytoplasm] ⇌ Adenosine-5'-Diphosphate-D-Ribose 2-Phosphate [extracellular]

1042. HMR 9644 (HMR_9644)
   (Gal)4 (Glc)1 (GlcNAc)3 (LFuc)2 (Cer)1 [cytoplasm] ⇌ (Gal)4 (Glc)1 (GlcNAc)3 (LFuc)2 (Cer)1 [extracellular]

1043. HMR 9647 (HMR_9647)
   V3(Neuac)2-Gb5Cer ((Gal)3 (GalNAc)1 (Glc)1 (Neu5Ac)2 (Cer)1) [cytoplasm] ⇌ V3(Neuac)2-Gb5Cer ((Gal)3 (GalNAc)1 (Glc)1 (Neu5Ac)2 (Cer)1) [extracellular]

1044. HMR 9648 (HMR_9648)
   ((N-Acetyl-D-Glucosaminyl)5-(Alpha-D-Mannosyl)2-Beta-D-Mannosyl-Diacetylchitobiosyl)-L-Asparagine (Protein) [cytoplasm] ⇌ ((N-Acetyl-D-Glucosaminyl)5-(Alpha-D-Mannosyl)2-Beta-D-Mannosyl-Diacetylchitobiosyl)-L-Asparagine (Protein) [extracellular]

1045. HMR 9652 (HMR_9652)
   Homovanillate [cytoplasm] → Homovanillate [extracellular]

1046. HMR 9656 (HMR_9656)
   4 Hydroxy Retinoic Acid [cytoplasm] ⇌ 4 Hydroxy Retinoic Acid [extracellular]

1047. HMR 9657 (HMR_9657)
   2-Keto-3-Deoxy-D-Glycero-D-Galactononic Acid [cytoplasm] ⇌ 2-Keto-3-Deoxy-D-Glycero-D-Galactononic Acid [extracellular]

1048. HMR 9658 (HMR_9658)
   M3Gacpail Prot Heparan Sulfate [cytoplasm] ⇌ M3Gacpail Prot Heparan Sulfate [extracellular]

1049. HMR 9663 (HMR_9663)
   ({[(mannosyl),(phosphoethanolaminyl)]-dimannosyl},{phosphoethanolaminyl})-mannosyl-glucosaminyl-acylphosphatidylinositol-Protein (M4B) [cytoplasm] ⇌ ({[(mannosyl),(phosphoethanolaminyl)]-dimannosyl},{phosphoethanolaminyl})-mannosyl-glucosaminyl-acylphosphatidylinositol-Protein (M4B) [extracellular]

1050. HMR 9720 (HMR_9720)
   Dolichol, Human Liver Homolog [cytoplasm] → Dolichol, Human Liver Homolog [extracellular]

1051. Hydroxyphenylacetate transport via diffusion (HPACtr)
   4-Hydroxyphenylacetate [cytoplasm] ⇌ 4-Hydroxyphenylacetate [extracellular]

1052. Transport of Trans-Delta-2-Heptadecanoic Acid, Extracellular (HPDECEte)
   ATP [cytoplasm] + H2O [cytoplasm] + Trans-Delta-2-Heptadecanoic Acid [cytoplasm] → ADP [cytoplasm] + H+ [cytoplasm] + Trans-Delta-2-Heptadecanoic Acid [extracellular] + Orthophosphate [cytoplasm]
   Note: ABC transport for very long chain fatty acids

1053. HPPPNte
   3-(3-Hydroxy-Phenyl)Propionate [extracellular] + H+ [extracellular] ⇌ 3-(3-Hydroxy-Phenyl)Propionate [cytoplasm] + H+ [cytoplasm]
   Note: It was previously reported that m-coumaric acid, m-hydroxyphenylpropionic acid (mHPP), and 3,4-dihydroxyphenylpropionic acid (DHPP) are major metabolites of ingested caffeic acid formed by gut microflora and would be transported by the monocarboxylic acid transporter (MCT).

1054. Heparan sulfate transport, golgi to extracellular (HSPGt)
   Heparan Sulfate Proteoglycan [Golgi] → Heparan Sulfate Proteoglycan [extracellular]

1055. Xenobiotic transport (HTAXOLte)
   6 Alpha Hydroxy Taxol/ 6 Alpha Hydroxy Paclitaxel [extracellular] ⇌ 6 Alpha Hydroxy Taxol/ 6 Alpha Hydroxy Paclitaxel [cytoplasm]
   Note: unknown mechanism, related cyp P450 metabolism reactions NJ

1056. Transport of Hexanoate (N-C6:0), Extracellular (HXAt3)
   Hexanoate (N-C6:0) [cytoplasm] ⇌ Hexanoate (N-C6:0) [extracellular]
   Note: No evidence found for such reaction, added for resolving deadend

1057. Transport of Hexanoate, Cytosol (HXCOAte)
   Hexanoyl Coenzyme A (N-C6:0Coenzyme A) [cytoplasm] ⇌ Hexanoyl Coenzyme A (N-C6:0Coenzyme A) [extracellular]

1058. Bile salt transport (hyocholic acid) (HYOCHOLtr)
   Hyocholic acid; gamma-Muricholate [cytoplasm] ⇌ Hyocholic acid; gamma-Muricholate [endoplasmic_reticulum]
   Note: Based on r0970 on VMH, which transports similar compound. AH

1059. Transport of Isocitrate (ICITtr)
   Isocitric Acid [extracellular] ⇌ Isocitric Acid [cytoplasm]

1060. L-iduronate transport, extracellular (IDOURte)
   L-Iduronate [extracellular] ⇌ L-Iduronate [cytoplasm]

1061. Assumed Passive Diffusion into Extracellular Space (IM4ACte)
   Imidazol-4-Ylacetate [extracellular] ⇌ Imidazol-4-Ylacetate [cytoplasm]
   Note: no evidence found for specific transporter

1062. Transport of IMP (IMPtr)
   Inosine-5'-Monophosphate [extracellular] ⇌ Inosine-5'-Monophosphate [cytoplasm]

1063. Transport of Indole-3-Acetate (IND3ACt)
   Indole-3-Acetate [cytoplasm] ⇌ Indole-3-Acetate [extracellular]
   Note: no evidence for such reaction, diffusion is assumed.

1064. Transport of Isobutyrylglycine into Extracellular Space (ISOBUTte)
   Isobutyrylglycine [cytoplasm] → Isobutyrylglycine [extracellular]
   Note: Following accumulation of acylcarnitines C5DC and C4, of 3-hydroxyglutaric acid and isobutyrylglycine in body fluids, sequence analysis in the GCDH gene revealed homozygosity for a missense mutation in exon 6, c.482G>A, p.Arg161Gln, which had been reported in GA1 before. No evidence found for such reaction, but detected in urine (HMDB00730).

1065. Keratan sulfate II (core2) transport, golgi to extracellular (KSII_CORE2t)
   Keratan Sulfate Ii (Core 2-Linked) [Golgi] → Keratan Sulfate Ii (Core 2-Linked) [extracellular]

1066. Keratan sulfate II (core4) transport, golgi to extracellular (KSII_CORE4t)
   Keratan Sulfate Ii (Core 4-Linked) [Golgi] → Keratan Sulfate Ii (Core 4-Linked) [extracellular]

1067. Transport of Kynurenic Acid (KYNATEtr2)
   Kynurenic Acid [extracellular] ⇌ Kynurenic Acid [cytoplasm]

1068. Transport of L-2-Aminoadipate (L2AADPtr)
   L-2-Aminoadipate [extracellular] ⇌ L-2-Aminoadipate [cytoplasm]

1069. LANOSTte
   Lanosterol [cytoplasm] → Lanosterol [extracellular]
   Note: Lipids, retinyl palmitate, squalene and non-cholesterol sterols were measured at baseline and after 3, 4, 6, 9, 12 and 24 h postprandially in plasma, chylomicron, VLDL and VLDL bottom and, in six randomly chosen subjects, also in IDL, LDL and HDL. In the fasting samples, squalene was mainly transported in LDL and HDL, whereas in squalene-supplemented postprandium most of squalene was carried in the triglyceride-rich lipoproteins. Postprandial squalene and retinyl palmitate curves closely resembled each other. After the squalene-enriched dietary fat load, squalene was significantly increased co

1070. Glucuronidated Compound Transport (LCA-24G) (LCA24Gtr)
   Lithocholic acid-24glucuronide, CDCA-24G [cytoplasm] ⇌ Lithocholic acid-24glucuronide, CDCA-24G [endoplasmic_reticulum]
   Note: Based on BILDGLCURtr on VMH, which transports similar compound. AH

1071. Glucuronidated Compound Transport (LCA-3G) (LCA3Gtr)
   Lithocholic acid-3glucuronide, CDCA-3G [cytoplasm] ⇌ Lithocholic acid-3glucuronide, CDCA-3G [endoplasmic_reticulum]
   Note: Based on BILDGLCURtr on VMH, which transports similar compound. AH

1072. Lactose transport from Golgi to extracellular (via vesicle) (LCTStg)
   Lactose [Golgi] → Lactose [extracellular]
   Note: this reaciton is only found in lactating mammary cells NCD

1073. Transport of W-Carboxy Leukotriene B4, Active Transport (LEUKTRB4WCOOHt)
   ATP [cytoplasm] + H2O [cytoplasm] + W-Carboxy Leukotriene B4 [cytoplasm] → ADP [cytoplasm] + H+ [cytoplasm] + W-Carboxy Leukotriene B4 [extracellular] + Orthophosphate [cytoplasm]
   Note: The transport of leukotriene C4 (LTC4) in membrane vesicles prepared from KCP-4 cells was facilitated by an ATP-dependent pump that appeared very similar to the GS-X pump. Transport mechanism similar to LTC4 is assumed.

1074. Transport of W-Hydroxyl Leukotriene B4, Intracellular Transport (LEUKTRB4WOHtr)
   ATP [endoplasmic_reticulum] + H2O [endoplasmic_reticulum] + W-Hydroxyl Leukotriene B4 [endoplasmic_reticulum] → ADP [endoplasmic_reticulum] + H+ [endoplasmic_reticulum] + W-Hydroxyl Leukotriene B4 [cytoplasm] + Orthophosphate [endoplasmic_reticulum]
   Note: The transport of leukotriene C4 (LTC4) in membrane vesicles prepared from KCP-4 cells was facilitated by an ATP-dependent pump that appeared very similar to the GS-X pump. Transport mechanism similar to LTC4 is assumed.

1075. Transport of W-Hydroxyl Leukotriene B4, Active Transport (LEUKTRB4WOHt)
   ATP [cytoplasm] + H2O [cytoplasm] + W-Hydroxyl Leukotriene B4 [cytoplasm] → ADP [cytoplasm] + H+ [cytoplasm] + W-Hydroxyl Leukotriene B4 [extracellular] + Orthophosphate [cytoplasm]
   Note: The transport of leukotriene C4 (LTC4) in membrane vesicles prepared from KCP-4 cells was facilitated by an ATP-dependent pump that appeared very similar to the GS-X pump. Transport mechanism similar to LTC4 is assumed.

1076. Leukotriene D4 transport (LEUKTRD4t)
   Leukotriene D4 [extracellular] ⇌ Leukotriene D4 [cytoplasm]

1077. Transport of Leucylleucine, Reversible (LEULEUt)
   Leucylleucine [cytoplasm] ⇌ Leucylleucine [extracellular]
   Note: curation of Harvey. Addition of new rxns to Recon for enabling accurate whole-body physiology. Genes/proteins for the metabolic reactions occurance in the respective organ come from Human proteome data by Kim et al. Corresponding metabolites needed to be mentioned with transport reactions.

1078. Transport of Homocystine (LHCYSTINt)
   L-Homocystine [cytoplasm] ⇌ L-Homocystine [extracellular]

1079. Xenobiotic transport (LIMNENte)
   Limonene [extracellular] ⇌ Limonene [cytoplasm]
   Note: unknown mechanism, xenobiotic transport (original and metabolized) NJ

1080. Transport of 6Z,9Z-Octadecadienoylcarnitine (LNELDCCRNtr)
   6Z,9Z-Octadecadienoylcarnitine [extracellular] ⇌ 6Z,9Z-Octadecadienoylcarnitine [cytoplasm]
   Note: Added during debugging the metabolomic data sets, to enable their uptake by kidney only, and not other organs.

1081. Transport of Linoleyl Carnitine, Sodium Symport (LNLCCRNNAt)
   Linoleyl Carnitine [cytoplasm] + Sodium [cytoplasm] ⇌ Linoleyl Carnitine [extracellular] + Sodium [extracellular]
   Note: acylarnitine transport by sodium symport

1082. Transport of Linoleyl Carnitine, Diffusion (LNLCCRNtd)
   Linoleyl Carnitine [cytoplasm] ⇌ Linoleyl Carnitine [extracellular]

1083. Lipoamide Transport (LPAMt)
   H+ [extracellular] + Lipoamide [extracellular] ⇌ H+ [cytoplasm] + Lipoamide [cytoplasm]

1084. Lysophosphatidylcholine Transport (LPCHOLt)
   1-Acyl-Sn-Glycero-3-Phosphocholine [extracellular] ⇌ 1-Acyl-Sn-Glycero-3-Phosphocholine [cytoplasm]

1085. Transport of L-Pipecolic Acid by Sodium Symport, Extracellular (LPIPECOLt)
   L-Pipecolic Acid [cytoplasm] + Sodium [cytoplasm] ⇌ L-Pipecolic Acid [extracellular] + Sodium [extracellular]

1086. Transport of Lathosterol, Energy Dependant (LTHSTRLABCt)
   ATP [cytoplasm] + H2O [cytoplasm] + 5Alpha-Cholest-7-En-3Beta-Ol [cytoplasm] → ADP [cytoplasm] + H+ [cytoplasm] + 5Alpha-Cholest-7-En-3Beta-Ol [extracellular] + Orthophosphate [cytoplasm]
   Note: no evidence for such reaction,similar transport mechanism is assumed, as Lathosterol is cholesterol precursor.

1087. Transport of Lathosterol, Diffusion (LTHSTRLt)
   5Alpha-Cholest-7-En-3Beta-Ol [cytoplasm] ⇌ 5Alpha-Cholest-7-En-3Beta-Ol [extracellular]
   Note: no evidence for such reaction,diffusion is assumed.

1088. Bile salt transport (hyodeoxycholic acid) (M02155tr)
   Hyodesoxycholic Acid [cytoplasm] ⇌ Hyodesoxycholic Acid [endoplasmic_reticulum]
   Note: Based on r0970 on VMH, which transports similar compound. AH

1089. Monoacylglycerol 2 Transport (MAGt)
   Monoacylglycerol 2 [extracellular] ⇌ Monoacylglycerol 2 [cytoplasm]

1090. MAL_Lte
   (S)-Malate [extracellular] ⇌ (S)-Malate [cytoplasm]

1091. Maltose transport (uniport) (MALTt1r)
   Maltose [extracellular] ⇌ Maltose [cytoplasm]
   Genes: SLC2A3

1092. Transport of Maltotetraose, Reversible (MALTTTRt)
   Maltotetraose [extracellular] ⇌ Maltotetraose [cytoplasm]
   Note: curation of Harvey. Addition of new rxns to Recon for enabling accurate whole-body physiology. Genes/proteins for the metabolic reactions occurance in the respective organ come from Human proteome data by Kim et al. Corresponding metabolites needed to be mentioned with transport reactions.

1093. Mannose transport (uniport) (MANt1r)
   D-Mannose [extracellular] ⇌ D-Mannose [cytoplasm]
   Genes: SLC2A1 or SLC2A3 or SLC2A2

1094. Melatonin Diffusion, Cytosol (MELATNte)
   Melatonin [cytoplasm] → Melatonin [extracellular]
   Note: Alliphatic metabolite which facilitates passive diffusion across cell membranes.Largely synthsied by the pineal gland and released through passive diffusion. Secretion of melatonin is proposed to also occurs in other tissues.

1095. Methanol diffusion (MEOHt2)
   Methanol [extracellular] ⇌ Methanol [cytoplasm]

1096. 3-mercaptolactate-cysteine disulfide transport, extracellular (MERCPLACCYSt)
   3-Mercaptolactate-Cysteine Disulfide [cytoplasm] → 3-Mercaptolactate-Cysteine Disulfide [extracellular]
   Evidence: PMID 6945862
   Note: excretion of 3-mercaptolactate-cysteine disulfide (PMID: 6945862)  MM

1097. Transport of Methyl-Succinate (METHSUCCte)
   Methyl-Succinate [cytoplasm] → Methyl-Succinate [extracellular]
   Note: no evidence found for such reaction, but detected in urine (HMDB01844)

1098. Transport of (R)-Mevalonate (MEV_Rt)
   (R)-Mevalonate [cytoplasm] ⇌ (R)-Mevalonate [extracellular]
   Note: The transport of mevalonate resembled that of other anions in that it was inhibitable by DIDS. It seems unlikely that this transport requires gradients of K+, H, or Na+ because the ionophores valinomycin (40), 1799 (41), and monensin (40) had little effect on transport activity. We have not yet determined if other ions are required for the enhanced mevalonate uptake. Definitive proof for the expression of a transporter (in contrast to increased cellular metabolism or decreased mevalonate efflux) and its detailed characterization will require uncoupling transport and metabolic processes by part

1099. Menaquinone Secretion/ Uptake (Menaquinone 10) (MK10t)
   Menaquinone-10 [cytoplasm] ⇌ Menaquinone-10 [extracellular]
   Note: Systematic prediction of health-relevant human-microbial co-metabolism through a computational framework

1100. Menaquinone Secretion/ Uptake (Menaquinone 11) (MK11t)
   Menaquinone-11 [cytoplasm] ⇌ Menaquinone-11 [extracellular]
   Note: Systematic prediction of health-relevant human-microbial co-metabolism through a computational framework

1101. Menaquinone Secretion/ Uptake (Menaquinone 7) (MK7t)
   Menaquinone-7 [cytoplasm] ⇌ Menaquinone-7 [extracellular]
   Note: Systematic prediction of health-relevant human-microbial co-metabolism through a computational framework

1102. Menaquinone Secretion/ Uptake (Menaquinone 8) (MK8t)
   Menaquinone-8 [cytoplasm] ⇌ Menaquinone-8 [extracellular]
   Note: Systematic prediction of health-relevant human-microbial co-metabolism through a computational framework

1103. Menaquinone Secretion/ Uptake (Menaquinone 9) (MK9t)
   Menaquinone-9 [cytoplasm] ⇌ Menaquinone-9 [extracellular]
   Note: Systematic prediction of health-relevant human-microbial co-metabolism through a computational framework

1104. Transport by ABCa11 into Extracellular Space (MLTHFte1)
   ATP [cytoplasm] + H2O [cytoplasm] + 5,10-Methylenetetrahydrofolate [cytoplasm] → ADP [cytoplasm] + H+ [cytoplasm] + 5,10-Methylenetetrahydrofolate [extracellular] + Orthophosphate [cytoplasm]
   Genes: ABCC11 or ABCC1 or ABCC2 or ABCB4 or ABCC4 or ABCC5 or ABCG2
   Note: added folate transporter

1105. Methylglyoxal transport (cytosol to extracellular) (MTHGXLt)
   Methylglyoxal [cytoplasm] → Methylglyoxal [extracellular]

1106. Transport of Mevalonate-Lactone (MVLACte)
   Mevalonate-Lactone [cytoplasm] → Mevalonate-Lactone [extracellular]
   Note: no evidence found for such a reaction, diffusion is assuemd as detected in urine.

1107. Transport of N-Acetyl-L-Aspartate (NACASPt)
   N-Acetyl-L-Aspartate [cytoplasm] + 3 Sodium [cytoplasm] ⇌ N-Acetyl-L-Aspartate [extracellular] + 3 Sodium [extracellular]
   Note: We investigated in the present study the transport characteristics of N-acetyl-L-aspartate in primary cultures of astrocytes from rat cerebral cortex and the involvement of NA+-coupled high-affinity carboxylate transporter NaC3 (formerly known as NaDC3) responsible for N-acetyl-L-aspartate transport. NA+-activation kinetics revealed that the NA+ to-N-acetyl-L-aspartate stoichiometry was 3 : 1 and concentration of Na+ necessary for half-maximal transport (KNA m) was 70 mm. NA+-dependent N-acetyl-L-aspartate transport was competitively inhibited by succinate with an inhibitory constant (Ki) of 1

1108. Transport of N-Acetyl-L-Cysteine into Extracellular Space (NACCYSte)
   N-Acetyl-L-Cysteine [cytoplasm] ⇌ N-Acetyl-L-Cysteine [extracellular]
   Note: NAC (N-acetyl-L-cysteine), however, is a membrane-permeable cysteine precursor that does not require active transport and delivers cysteine to the cell in a unique way (Fig. 1) (Sen 1997). After free NAC enters a cell, it is rapidly hydrolyzed to release cysteine, a precursor of GSH. GSH is synthesized by the coactions of c-glutamylcysteine synthetase and GSH synthetase. The synthesis of GSH is limited by the availability of substrates

1109. NACUP
   Nicotinate [extracellular] → Nicotinate [cytoplasm]

1110. Secretion of Acetyl-Vanilalanine (NACVANALAte)
   N-Acetylvanilalanine [cytoplasm] → N-Acetylvanilalanine [extracellular]
   Note: Aromatic l-aminoacid decarboxylase (AADC) deficiency is a neurotransmitter defect leading to a combined deficiency of catecholamines and serotonin. Patients are usually detected in infancy due to developmental delay, hypotonia, and extrapyramidal movements. Diagnosis is based on an abnormal neurotransmitter metabolite profile in CSF and reduced AADC activity in plasma. An elevation of vanillactic acid (VLA) has been described as the only abnormality detected in organic acid analysis (OA) of urine. We report a patient who presented in the neonatal period with lethargy, hypotonia, metabolic acid

1111. Na+/K+ exchanging ATPase (NaKt), EC 3.6.3.9
   ATP [cytoplasm] + H2O [cytoplasm] + Potassium [extracellular] + Sodium [cytoplasm] → ADP [cytoplasm] + H+ [cytoplasm] + Potassium [cytoplasm] + Sodium [extracellular] + Orthophosphate [cytoplasm]
   Genes: ((ATP1B1) and (ATP1A3)) or ((ATP1A2) and (ATP1B4)) or ((ATP1B3) and (ATP1A1)) or ((ATP1B1) and (ATP1A4)) or ((ATP1B2) and (ATP1A3)) or ((ATP1B2) and (ATP1A1)) or ((ATP1B2) and (ATP1A2)) or ((ATP1B1) and (ATP1A1)) or ((ATP1B4) and (ATP1A1)) or ((ATP1A4) and (ATP1B4)) or ((ATP1B1) and (ATP1A2))
   Note: AMF TDV (8/25/2005, stoichiometry changed)

1112. Nicotinamide acid uptake (NCAMUP)
   Nicotinamide [extracellular] → Nicotinamide [cytoplasm]
   Note: SAB mechanism copied from nac--not certain

1113. NH4tb
   Ammonium [extracellular] ⇌ Ammonium [cytoplasm]
   Note: taken from adipocyte model

1114. Transport of Nicotinate D-Ribonucleotide (NICRNtr)
   Nicotinate D-Ribonucleotide [extracellular] ⇌ Nicotinate D-Ribonucleotide [cytoplasm]

1115. Xenobiotic transport (NIFEDIPINEte)
   Nifedipine [extracellular] ⇌ Nifedipine [cytoplasm]
   Note: unknown mechanism, related cyp P450 metabolism reactions NJ

1116. NO transport (diffusion) (NOt)
   Nitric Oxide [extracellular] ⇌ Nitric Oxide [cytoplasm]
   Note: IT (06-16-04)

1117. Xenobiotic transport (NPTHLte)
   Naphthalene [extracellular] ⇌ Naphthalene [cytoplasm]
   Note: unknown mechanism, related cyp P450 metabolism reactions NJ

1118. Norepinephrine sulfate transport (diffusion) (NRPPHRSFt)
   Sulfate Derivative Of Norepinephrine [cytoplasm] → Sulfate Derivative Of Norepinephrine [extracellular]

1119. Transport of N- (Omega)-Hydroxyarginine, Diffusion (NWHARGtd)
   N-(Omega)-Hydroxyarginine [cytoplasm] ⇌ N-(Omega)-Hydroxyarginine [extracellular]
   Note: no evidence for such reaction,diffusion is assumed.

1120. Superoxide anion transport via diffusion (extracellular) (O2St)
   Superoxide [cytoplasm] ⇌ Superoxide [extracellular]

1121. O2 transport  diffusion (O2t)
   Oxygen [extracellular] ⇌ Oxygen [cytoplasm]
   Note: tv renamed from O2TP to O2t to avoid confusion with transport reaction from cytosol to peroxisome NCD

1122. Oxaloacetate transport (OAAt)
   H+ [cytoplasm] + Oxaloacetate [cytoplasm] ⇌ H+ [extracellular] + Oxaloacetate [extracellular]
   Note: I therefore point out that, if only oxaloacetate is to be transported from the mitochondrial matrix to the cytosol, then it is necessary to also make use of other carrier proteins in the inner mitochondrial membrane, namely, the dicarboxylate transporter and the phosphate transporter.

1123. Oagd3 hs transport (OAGD3te)
   9-O-Acetylated Gd3 [cytoplasm] ⇌ 9-O-Acetylated Gd3 [extracellular]
   Evidence: PMID 8206147
   Note: unknown mechanism for transport - intracellular transport occurs, most details are unknown - see for example Varki glycobiology text or numerous reviews (PMID: 8206147) - extracellular transport is also made available since metabolites can get to outer plasma membrane NJ

1124. Oagt3 hs transport (OAGT3te)
   9-O-Acetylated Gt3 [cytoplasm] ⇌ 9-O-Acetylated Gt3 [extracellular]
   Evidence: PMID 8206147
   Note: unknown mechanism for transport - intracellular transport occurs, most details are unknown - see for example Varki glycobiology text or numerous reviews (PMID: 8206147) - extracellular transport is also made available since metabolites can get to outer plasma membrane NJ

1125. Transport of L-Oleoylcarnitine (ODECRNtr)
   L-Oleoylcarnitine [extracellular] ⇌ L-Oleoylcarnitine [cytoplasm]
   Note: Added during debugging the metabolomic data sets, to enable their uptake by kidney only, and not other organs.

1126. Xenobiotic transport (OMEPRAZOLEte)
   Omeprazole [extracellular] ⇌ Omeprazole [cytoplasm]
   Note: unknown mechanism, related cyp P450 metabolism reactions NJ

1127. Xenobiotic transport (ONPTHLte)
   Naphthalene Epoxide [extracellular] ⇌ Naphthalene Epoxide [cytoplasm]
   Note: unknown mechanism, related cyp P450 metabolism reactions NJ

1128. Transport of Orotidylic Acid (OROT5Ptr)
   Orotidine 5'-Phosphate [extracellular] ⇌ Orotidine 5'-Phosphate [cytoplasm]

1129. OROte
   H+ [extracellular] + Orotate [extracellular] → H+ [cytoplasm] + Orotate [cytoplasm]
   Note: taken from RBC model

1130. Postulated transport reaction (r0839)
   Orotate [extracellular] ⇌ Orotate [cytoplasm]

1131. Transport of Phenylacetate by Diffusion (pac)
   Phenylacetate [cytoplasm] ⇌ Phenylacetate [extracellular]
   Note: no evidence for such reaction,diffusion is assumed.

1132. Transport of 1-Phosphatidyl-1D-Myo-Inositol (PAIL_hs_SECt)
   1-Phosphatidyl-1D-Myo-Inositol [cytoplasm] → 1-Phosphatidyl-1D-Myo-Inositol [extracellular]
   Note: The data also clearly demonstrate that the efficiency of Fe and Zn transfer across the epithelial barrier can be decreased by lesser phosphorylated derivatives of IPo- This effect is largely dependent on the degree of phosphorylation of inositol. Finally, the results raise the possibility that intestinal cells may take up inositol phosphate-metal complexes that require cellular metabolism before the micronutrients can be transferred across the basolateral surface to complete the process of absorption.

1133. Transport of 1-Palmitoylglycerophosphoinositol (PAILPALM_HSSECt)
   1-Palmitoylglycerophosphoinositol [cytoplasm] → 1-Palmitoylglycerophosphoinositol [extracellular]
   Note: The data also clearly demonstrate that the efficiency of Fe and Zn transfer across the epithelial barrier can be decreased by lesser phosphorylated derivatives of IPo- This effect is largely dependent on the degree of phosphorylation of inositol. Finally, the results raise the possibility that intestinal cells may take up inositol phosphate-metal complexes that require cellular metabolism before the micronutrients can be transferred across the basolateral surface to complete the process of absorption.

1134. Transport of 1-Arachidonoylglycerophosphoinositol (PAILR_HSSECt)
   1-Arachidonoylglycerophosphoinositol [cytoplasm] → 1-Arachidonoylglycerophosphoinositol [extracellular]
   Note: The data also clearly demonstrate that the efficiency of Fe and Zn transfer across the epithelial barrier can be decreased by lesser phosphorylated derivatives of IPo- This effect is largely dependent on the degree of phosphorylation of inositol. Finally, the results raise the possibility that intestinal cells may take up inositol phosphate-metal complexes that require cellular metabolism before the micronutrients can be transferred across the basolateral surface to complete the process of absorption.

1135. Transport of 2-Palmitoylglycerophosphocholine (PCHOL2PALM_HSte)
   2-Palmitoylglycerophosphocholine [extracellular] ⇌ 2-Palmitoylglycerophosphocholine [cytoplasm]
   Note: Added during debugging the metabolomic data sets, to enable their uptake by kidney and flux consistency in blood circulation.

1136. PCHOLHSTDe
   Phosphatidylcholine [cytoplasm] → Phosphatidylcholine [extracellular]
   Note: transported in chylomicrons into lymph

1137. Transport of Lysopc A C26:1 (Delta 5) (PCHOLN261_HSte)
   Lysopc A C26:1 (Delta 5) [extracellular] ⇌ Lysopc A C26:1 (Delta 5) [cytoplasm]
   Note: Added during debugging the metabolomic data sets, to enable their uptake by kidney and flux consistency in blood circulation.

1138. Transport of Lysopc A C28:0 (PCHOLN28_HSte)
   Lysopc A C28:0 [extracellular] ⇌ Lysopc A C28:0 [cytoplasm]
   Note: Added during debugging the metabolomic data sets, to enable their uptake by kidney and flux consistency in blood circulation.

1139. Transport of Lysopc A C28:1 (Delta 5) (PCHOLN281_HSte)
   Lysopc A C28:1 (Delta 5) [extracellular] ⇌ Lysopc A C28:1 (Delta 5) [cytoplasm]
   Note: Added during debugging the metabolomic data sets, to enable their uptake by kidney and flux consistency in blood circulation.

1140. Transport of Erythro-5-Hydroxy-L-Lysinium, Diffusion (PCOLLG5HLYStd)
   Erythro-5-Hydroxy-L-Lysine [cytoplasm] ⇌ Erythro-5-Hydroxy-L-Lysine [extracellular]
   Note: no evidence for such reaction,diffusion is assumed.

1141. Transport of Creatine Phosphate, Extracellular (Assumed Diffusion) (PCREATte)
   Phosphocreatine [cytoplasm] ⇌ Phosphocreatine [extracellular]

1142. P-Cresol Uptake into the Liver (PCRESOLup)
   P-Cresol [extracellular] → P-Cresol [cytoplasm]
   Note: AH: p-cresol produced by gut bacteria in the lumen is converted to p-cresol sulfate in the liver.

1143. Secretion of P-Cresol Sulfate (PCSsec)
   P-Cresol Sulfate [cytoplasm] → P-Cresol Sulfate [extracellular]
   Note: AH: p-cresol sulfate produced in the liver is secreted into the blood and circulated.

1144. Phosphatidylcholine transporter (PCt)
   ATP [cytoplasm] + H2O [cytoplasm] + Phosphatidylcholine [cytoplasm] → ADP [cytoplasm] + H+ [cytoplasm] + Phosphatidylcholine [extracellular] + Orthophosphate [cytoplasm]
   Genes: ABCB4 or ABCA1
   Note: for PC secretion into bile NJ

1145. Transport of 1-Docosatetraenoyglycerophosphoethanolamine (22:4, Delta 7, 10, 13, 16) (PE224_HSte)
   1-Docosatetraenoyglycerophosphoethanolamine (22:4, Delta 7, 10, 13, 16) [extracellular] ⇌ 1-Docosatetraenoyglycerophosphoethanolamine (22:4, Delta 7, 10, 13, 16) [cytoplasm]
   Note: Added during debugging the metabolomic data sets, to enable their uptake by kidney and flux consistency in blood circulation.

1146. Xenobiotic transport (PERILLYLte)
   Perillyl Alcohol [extracellular] ⇌ Perillyl Alcohol [cytoplasm]
   Note: unknown mechanism, xenobiotic transport (original and metabolized) NJ

1147. Phosphatidylglycerol Transport (PGLYCt)
   Phosphatidylglycerol [extracellular] ⇌ Phosphatidylglycerol [cytoplasm]

1148. Transport of Phenylacetylglycine, Extracellular (PHACGLYt)
   Phenylacetylglycine [cytoplasm] ⇌ Phenylacetylglycine [extracellular]

1149. PHEACGLN extracellular transport via diffusion (PHEACGLNt)
   (2S)-4-Carbamoyl-2-(2-Phenylacetamido)Butanoate [cytoplasm] ⇌ (2S)-4-Carbamoyl-2-(2-Phenylacetamido)Butanoate [extracellular]

1150. Secretion of Phenylacetylglycine (PHEACGLYsec)
   Phenylacetylglycine [cytoplasm] → Phenylacetylglycine [extracellular]
   Evidence: PMID 19072164
   Note: AH: Phenylacetylglycine is found in human urine (PMID:19072164). Somewhat debated in human, appears to be confused with phenylacetylglutamine sometimes (HMDB).

1151. Transport of Phenyl Lactate (PHLACHt)
   H+ [cytoplasm] + Phenyllactate [cytoplasm] ⇌ H+ [extracellular] + Phenyllactate [extracellular]
   Note: similar transport mechanism as pyruvate is assumed. No evidence for such reaction

1152. Transport of Phenylpyruvate via Proton Symport (PHPYRte)
   H+ [extracellular] + Keto-Phenylpyruvate [extracellular] ⇌ H+ [cytoplasm] + Keto-Phenylpyruvate [cytoplasm]
   Genes: SLC16A1 or SLC16A7 or SLC16A3

1153. Fatty acid transport via diffusion (PHYTt)
   Phytanate [extracellular] ⇌ Phytanate [cytoplasm]

1154. PIt6b
   H+ [extracellular] + Orthophosphate [extracellular] ⇌ H+ [cytoplasm] + Orthophosphate [cytoplasm]
   Note: taken from adipocyte model

1155. Phosphate transport in/out via Na+ symporter (PIt8)
   1.5 Sodium [extracellular] + Orthophosphate [extracellular] ⇌ 1.5 Sodium [cytoplasm] + Orthophosphate [cytoplasm]
   Genes: SLC20A1 or SLC20A2

1156. Transport of L-Palmitoylcarnitine (PMTCRNtr)
   L-Palmitoylcarnitine [extracellular] ⇌ L-Palmitoylcarnitine [cytoplasm]
   Note: Added during debugging the metabolomic data sets, to enable their uptake by kidney only, and not other organs.